One subsystem of AGORA2 Yersinia enterocolitica subsp palearctica YO527, a genome-scale metabolic model of Yersinia enterocolitica subsp palearctica YO527, version 2.01: 15 reactions and 18 genes.

reaction | equation | compartment | EC | gene rule | PMID
5aizc decarboxylase | 5-amino-1-(5-phospho-D-ribosyl)imidazole-4-carboxylate + H+ -> 5-amino-1-(5-phospho-D-ribosyl)imidazole + CO2 | cytosol | 4.1.1.21 | (YEPO527_RS01000 and YEPO527_RS01005) or YEPO527_RS01000 or YEPO527_RS01005 | -
5-Hydroxyisourate amidohydrolase | 5-Hydroxyisourate + H2O <-> 5-Hydroxy-2-oxo-4-ureido-2,5-dihydro-1H-imidazole-5-carboxylate + H+ | cytosol | - | WP_038892702.1 or YEPO527_RS11285 or WP_013650048.1 | -
Adenosine Deaminase | Adenosine + H2O + H+ -> Inosine + Ammonium | cytosol | 3.5.4.4 | WP_005164774.1 or YEPO527_RS19835 | -
Purine-Nucleoside Phosphorylase (Inosine) | Inosine + phosphate <-> Hypoxanthine + alpha-D-Ribose 1-phosphate | cytosol | 2.4.2.1, 2.4.2.15 | (YEPO527_RS05695 or YEPO527_RS18255) or WP_005159070.1 | -
Purine-Nucleoside Phosphorylase (Deoxyinosine) | Deoxyinosine + phosphate <-> 2-Deoxy-D-ribose 1-phosphate + Hypoxanthine | cytosol | 2.4.2.1, 2.4.2.4 | (YEPO527_RS18255 or YEPO527_RS05695) or WP_005159070.1 | -
Purine-Nucleoside Phosphorylase (Deoxyadenosine) | 2-deoxyadenosine + phosphate <-> 2-Deoxy-D-ribose 1-phosphate + Adenine | cytosol | 2.4.2.1 | (YEPO527_RS05695 or YEPO527_RS18255) or WP_005159070.1 | -
Purine-Nucleoside Phosphorylase (Deoxyguanosine) | Deoxyguanosine + phosphate <-> 2-Deoxy-D-ribose 1-phosphate + Guanine | cytosol | 2.4.2.1, 2.4.2.4 | (YEPO527_RS05695 or YEPO527_RS18255) or WP_005159070.1 | -
Guanine Deaminase | Guanine + H2O + H+ -> Ammonium + Xanthine | cytosol | 3.5.4.3 | YEPO527_RS19835 or WP_005164774.1 | -
xanthine phosphoribosyltransferase | 5-Phospho-alpha-D-ribose 1-diphosphate + Xanthine -> Diphosphate + Xanthosine 5-phosphate | cytosol | 2.4.2.22, 2.4.2.8 | YEPO527_RS06345 or YEPO527_RS00295 or WP_005160515.1 | -
Purine-Nucleoside Phosphorylase (Guanosine) | Guanosine + phosphate <-> Guanine + alpha-D-Ribose 1-phosphate | cytosol | 2.4.2.1, 2.4.2.15 | (YEPO527_RS18255 or YEPO527_RS05695) or WP_005159070.1 | -
Purine nucleoside:orthophosphate ribosyltransferase | Nebularine + phosphate <-> Purine + alpha-D-Ribose 1-phosphate | cytosol | - | WP_005159070.1 | -
adenosine hydrolase | Adenosine + H2O -> Adenine + D-ribose | cytosol | 3.2.2.8 | YEPO527_RS13100 | -
5-Nucleotidase (IMP) | H2O + IMP -> Inosine + phosphate | cytosol | 3.1.3.5, 3.1.3.99 | YEPO527_RS01625 or YEPO527_RS00935 | -
5-Ureido-4-imidazole carboxylate hydrolase | 5-Ureido-4-imidazole carboxylate + H2O + 2 H+ <-> 4-Amino-5-imidazolecarboxylic acid + CO2 + Ammonium | cytosol | - | WP_038892607.1 or YEPO527_RS12860 | -
Ureidoglycine aminohydrolase | H2O + Ureidoglycine <-> Ammonium + (-)-Ureidoglycolate | cytosol | 3.5.3.26 | WP_038892607.1 or YEPO527_RS12860 | -

Subsystem: Purine catabolism